Lightreactions in an organism or community that the file does not name (part 36 of 45)
Subsystem of Model Exported from COBRA Toolbox (emilpaulitz/PCM), a genome-scale metabolic model of an organism or community that the file does not name. It holds 1506 reactions and 120 genes.

1190. photosystem II (PSII_h_EXP_574), EC 1.10.3.9
   2 H2O, water [chloroplast] + 4 H+, proton [chloroplast] + 4 Photon [chloroplast] + 2 Plastoquinone-9 [chloroplast] + 0.00586738 prot_G00210 [chloroplast] + 0.00847227 prot_G00221 [chloroplast] + 0.0043989 prot_G00256 [chloroplast] + 0.00851752 prot_G00338 [chloroplast] + 0.00354605 prot_G00504 [chloroplast] + 0.00411388 prot_G00621 [chloroplast] + 0.00334461 prot_G00713 [chloroplast] + 0.0106049 prot_G00799 [chloroplast] + 0.00747528 prot_G01071 [chloroplast] + 0.0033811 prot_G01571 [chloroplast] + 0.0254697 prot_G01602 [chloroplast] + 0.00330264 prot_G01630 [chloroplast] + 0.0170967 prot_G01661 [chloroplast] + 0.0112498 prot_G01666 [chloroplast] + 0.0118793 prot_G01703 [chloroplast] + 0.00150243 prot_P56781 [chloroplast] + 0.0025454 prot_P56782 [chloroplast] + 0.00239724 prot_P56790 [chloroplast] + 0.00163125 prot_P60129 [chloroplast] + 0.00139477 prot_P61839 [chloroplast] + 0.00161446 prot_P62095 [chloroplast] + 0.00152104 prot_P62100 [chloroplast] + 0.00138054 prot_P62109 [chloroplast] + 0.00172321 prot_P62113 [chloroplast] -> O2, oxygen [chloroplast] + 4 H+, proton [thylakoidLumen] + 2 Plastoquinol-9 [chloroplast]
   Genes: ATIshikawa_CG10140 and ATIshikawa_CG10200 and ATIshikawa_CG10300 and ATIshikawa_CG11170 and ATIshikawa_CG11340 and ATIshikawa_CG11470 and ATIshikawa_1G15610 and ATIshikawa_1G42930 and ATIshikawa_1G60460 and ATIshikawa_1G71010 and ATIshikawa_2G14360 and ATIshikawa_2G29790 and ATIshikawa_3G30240 and ATIshikawa_3G46160 and ATIshikawa_4G14180 and AtCg00070 and AtCg00080 and AtCg00220 and AtCg00300 and AtCg00550 and AtCg00560 and AtCg00570 and AtCg00690 and AtCg00700

1191. photosystem II (PSII_h_EXP_575), EC 1.10.3.9
   2 H2O, water [chloroplast] + 4 H+, proton [chloroplast] + 4 Photon [chloroplast] + 2 Plastoquinone-9 [chloroplast] + 0.00586738 prot_G00210 [chloroplast] + 0.00847227 prot_G00221 [chloroplast] + 0.0043989 prot_G00256 [chloroplast] + 0.00851752 prot_G00338 [chloroplast] + 0.00354605 prot_G00504 [chloroplast] + 0.00411388 prot_G00621 [chloroplast] + 0.00334461 prot_G00713 [chloroplast] + 0.0106049 prot_G00799 [chloroplast] + 0.00747528 prot_G01071 [chloroplast] + 0.0118793 prot_G01573 [chloroplast] + 0.0254697 prot_G01602 [chloroplast] + 0.00330264 prot_G01630 [chloroplast] + 0.0170967 prot_G01661 [chloroplast] + 0.0112498 prot_G01666 [chloroplast] + 0.0033811 prot_G01706 [chloroplast] + 0.00150243 prot_P56781 [chloroplast] + 0.0025454 prot_P56782 [chloroplast] + 0.00239724 prot_P56790 [chloroplast] + 0.00163125 prot_P60129 [chloroplast] + 0.00139477 prot_P61839 [chloroplast] + 0.00161446 prot_P62095 [chloroplast] + 0.00152104 prot_P62100 [chloroplast] + 0.00138054 prot_P62109 [chloroplast] + 0.00172321 prot_P62113 [chloroplast] -> O2, oxygen [chloroplast] + 4 H+, proton [thylakoidLumen] + 2 Plastoquinol-9 [chloroplast]
   Genes: ATIshikawa_CG10200 and ATIshikawa_CG10250 and ATIshikawa_CG10300 and ATIshikawa_CG11170 and ATIshikawa_CG11340 and ATIshikawa_CG11350 and ATIshikawa_1G15610 and ATIshikawa_1G42930 and ATIshikawa_1G60460 and ATIshikawa_1G71010 and ATIshikawa_2G14360 and ATIshikawa_2G29790 and ATIshikawa_3G30240 and ATIshikawa_3G46160 and ATIshikawa_4G14180 and AtCg00070 and AtCg00080 and AtCg00220 and AtCg00300 and AtCg00550 and AtCg00560 and AtCg00570 and AtCg00690 and AtCg00700

1192. photosystem II (PSII_h_EXP_576), EC 1.10.3.9
   2 H2O, water [chloroplast] + 4 H+, proton [chloroplast] + 4 Photon [chloroplast] + 2 Plastoquinone-9 [chloroplast] + 0.00586738 prot_G00210 [chloroplast] + 0.00847227 prot_G00221 [chloroplast] + 0.0043989 prot_G00256 [chloroplast] + 0.00851752 prot_G00338 [chloroplast] + 0.00354605 prot_G00504 [chloroplast] + 0.00411388 prot_G00621 [chloroplast] + 0.00334461 prot_G00713 [chloroplast] + 0.0106049 prot_G00799 [chloroplast] + 0.00747528 prot_G01071 [chloroplast] + 0.0170967 prot_G01548 [chloroplast] + 0.0033811 prot_G01571 [chloroplast] + 0.0118793 prot_G01577 [chloroplast] + 0.0254697 prot_G01602 [chloroplast] + 0.00330264 prot_G01630 [chloroplast] + 0.0112498 prot_G01666 [chloroplast] + 0.00150243 prot_P56781 [chloroplast] + 0.0025454 prot_P56782 [chloroplast] + 0.00239724 prot_P56790 [chloroplast] + 0.00163125 prot_P60129 [chloroplast] + 0.00139477 prot_P61839 [chloroplast] + 0.00161446 prot_P62095 [chloroplast] + 0.00152104 prot_P62100 [chloroplast] + 0.00138054 prot_P62109 [chloroplast] + 0.00172321 prot_P62113 [chloroplast] -> O2, oxygen [chloroplast] + 4 H+, proton [thylakoidLumen] + 2 Plastoquinol-9 [chloroplast]
   Genes: ATIshikawa_CG10010 and ATIshikawa_CG10200 and ATIshikawa_CG10300 and ATIshikawa_CG11170 and ATIshikawa_CG11460 and ATIshikawa_CG11470 and ATIshikawa_1G15610 and ATIshikawa_1G42930 and ATIshikawa_1G60460 and ATIshikawa_1G71010 and ATIshikawa_2G14360 and ATIshikawa_2G29790 and ATIshikawa_3G30240 and ATIshikawa_3G46160 and ATIshikawa_4G14180 and AtCg00070 and AtCg00080 and AtCg00220 and AtCg00300 and AtCg00550 and AtCg00560 and AtCg00570 and AtCg00690 and AtCg00700

1193. photosystem II (PSII_h_EXP_577), EC 1.10.3.9
   2 H2O, water [chloroplast] + 4 H+, proton [chloroplast] + 4 Photon [chloroplast] + 2 Plastoquinone-9 [chloroplast] + 0.00586738 prot_G00210 [chloroplast] + 0.00847227 prot_G00221 [chloroplast] + 0.0043989 prot_G00256 [chloroplast] + 0.00851752 prot_G00338 [chloroplast] + 0.00354605 prot_G00504 [chloroplast] + 0.00411388 prot_G00621 [chloroplast] + 0.00334461 prot_G00713 [chloroplast] + 0.0106049 prot_G00799 [chloroplast] + 0.00747528 prot_G01071 [chloroplast] + 0.0170967 prot_G01548 [chloroplast] + 0.0033811 prot_G01624 [chloroplast] + 0.00330264 prot_G01630 [chloroplast] + 0.0254391 prot_G01638 [chloroplast] + 0.0112498 prot_G01666 [chloroplast] + 0.0118793 prot_G01703 [chloroplast] + 0.00150243 prot_P56781 [chloroplast] + 0.0025454 prot_P56782 [chloroplast] + 0.00239724 prot_P56790 [chloroplast] + 0.00163125 prot_P60129 [chloroplast] + 0.00139477 prot_P61839 [chloroplast] + 0.00161446 prot_P62095 [chloroplast] + 0.00152104 prot_P62100 [chloroplast] + 0.00138054 prot_P62109 [chloroplast] + 0.00172321 prot_P62113 [chloroplast] -> O2, oxygen [chloroplast] + 4 H+, proton [thylakoidLumen] + 2 Plastoquinol-9 [chloroplast]
   Genes: ATIshikawa_CG10140 and ATIshikawa_CG10200 and ATIshikawa_CG10440 and ATIshikawa_CG11170 and ATIshikawa_CG11190 and ATIshikawa_CG11460 and ATIshikawa_1G15610 and ATIshikawa_1G42930 and ATIshikawa_1G60460 and ATIshikawa_1G71010 and ATIshikawa_2G14360 and ATIshikawa_2G29790 and ATIshikawa_3G30240 and ATIshikawa_3G46160 and ATIshikawa_4G14180 and AtCg00070 and AtCg00080 and AtCg00220 and AtCg00300 and AtCg00550 and AtCg00560 and AtCg00570 and AtCg00690 and AtCg00700

1194. photosystem II (PSII_h_EXP_578), EC 1.10.3.9
   2 H2O, water [chloroplast] + 4 H+, proton [chloroplast] + 4 Photon [chloroplast] + 2 Plastoquinone-9 [chloroplast] + 0.00586738 prot_G00210 [chloroplast] + 0.00847227 prot_G00221 [chloroplast] + 0.0043989 prot_G00256 [chloroplast] + 0.00851752 prot_G00338 [chloroplast] + 0.00354605 prot_G00504 [chloroplast] + 0.00411388 prot_G00621 [chloroplast] + 0.00334461 prot_G00713 [chloroplast] + 0.0106049 prot_G00799 [chloroplast] + 0.00747528 prot_G01071 [chloroplast] + 0.0033811 prot_G01571 [chloroplast] + 0.00330264 prot_G01630 [chloroplast] + 0.0254391 prot_G01638 [chloroplast] + 0.0112498 prot_G01666 [chloroplast] + 0.0170967 prot_G01700 [chloroplast] + 0.0118793 prot_G01703 [chloroplast] + 0.00150243 prot_P56781 [chloroplast] + 0.0025454 prot_P56782 [chloroplast] + 0.00239724 prot_P56790 [chloroplast] + 0.00163125 prot_P60129 [chloroplast] + 0.00139477 prot_P61839 [chloroplast] + 0.00161446 prot_P62095 [chloroplast] + 0.00152104 prot_P62100 [chloroplast] + 0.00138054 prot_P62109 [chloroplast] + 0.00172321 prot_P62113 [chloroplast] -> O2, oxygen [chloroplast] + 4 H+, proton [thylakoidLumen] + 2 Plastoquinol-9 [chloroplast]
   Genes: ATIshikawa_CG10140 and ATIshikawa_CG10200 and ATIshikawa_CG10440 and ATIshikawa_CG11170 and ATIshikawa_CG11180 and ATIshikawa_CG11470 and ATIshikawa_1G15610 and ATIshikawa_1G42930 and ATIshikawa_1G60460 and ATIshikawa_1G71010 and ATIshikawa_2G14360 and ATIshikawa_2G29790 and ATIshikawa_3G30240 and ATIshikawa_3G46160 and ATIshikawa_4G14180 and AtCg00070 and AtCg00080 and AtCg00220 and AtCg00300 and AtCg00550 and AtCg00560 and AtCg00570 and AtCg00690 and AtCg00700

1195. photosystem II (PSII_h_EXP_579), EC 1.10.3.9
   2 H2O, water [chloroplast] + 4 H+, proton [chloroplast] + 4 Photon [chloroplast] + 2 Plastoquinone-9 [chloroplast] + 0.00586738 prot_G00210 [chloroplast] + 0.00847227 prot_G00221 [chloroplast] + 0.0043989 prot_G00256 [chloroplast] + 0.00851752 prot_G00338 [chloroplast] + 0.00354605 prot_G00504 [chloroplast] + 0.00411388 prot_G00621 [chloroplast] + 0.00334461 prot_G00713 [chloroplast] + 0.0106049 prot_G00799 [chloroplast] + 0.00747528 prot_G01071 [chloroplast] + 0.0118793 prot_G01573 [chloroplast] + 0.0033811 prot_G01624 [chloroplast] + 0.00330264 prot_G01630 [chloroplast] + 0.0254391 prot_G01638 [chloroplast] + 0.0170967 prot_G01661 [chloroplast] + 0.0112498 prot_G01666 [chloroplast] + 0.00150243 prot_P56781 [chloroplast] + 0.0025454 prot_P56782 [chloroplast] + 0.00239724 prot_P56790 [chloroplast] + 0.00163125 prot_P60129 [chloroplast] + 0.00139477 prot_P61839 [chloroplast] + 0.00161446 prot_P62095 [chloroplast] + 0.00152104 prot_P62100 [chloroplast] + 0.00138054 prot_P62109 [chloroplast] + 0.00172321 prot_P62113 [chloroplast] -> O2, oxygen [chloroplast] + 4 H+, proton [thylakoidLumen] + 2 Plastoquinol-9 [chloroplast]
   Genes: ATIshikawa_CG10200 and ATIshikawa_CG10250 and ATIshikawa_CG10440 and ATIshikawa_CG11170 and ATIshikawa_CG11190 and ATIshikawa_CG11340 and ATIshikawa_1G15610 and ATIshikawa_1G42930 and ATIshikawa_1G60460 and ATIshikawa_1G71010 and ATIshikawa_2G14360 and ATIshikawa_2G29790 and ATIshikawa_3G30240 and ATIshikawa_3G46160 and ATIshikawa_4G14180 and AtCg00070 and AtCg00080 and AtCg00220 and AtCg00300 and AtCg00550 and AtCg00560 and AtCg00570 and AtCg00690 and AtCg00700

1196. photosystem II (PSII_h_EXP_58), EC 1.10.3.9
   2 H2O, water [chloroplast] + 4 H+, proton [chloroplast] + 4 Photon [chloroplast] + 2 Plastoquinone-9 [chloroplast] + 0.00586738 prot_G00210 [chloroplast] + 0.00847227 prot_G00221 [chloroplast] + 0.0043989 prot_G00256 [chloroplast] + 0.00851752 prot_G00338 [chloroplast] + 0.00354605 prot_G00504 [chloroplast] + 0.00411388 prot_G00621 [chloroplast] + 0.00334461 prot_G00713 [chloroplast] + 0.00721216 prot_G01132 [chloroplast] + 0.0106338 prot_G01526 [chloroplast] + 0.0118793 prot_G01573 [chloroplast] + 0.00330264 prot_G01630 [chloroplast] + 0.0254391 prot_G01638 [chloroplast] + 0.0170967 prot_G01661 [chloroplast] + 0.0112498 prot_G01666 [chloroplast] + 0.0033811 prot_G01706 [chloroplast] + 0.00150243 prot_P56781 [chloroplast] + 0.0025454 prot_P56782 [chloroplast] + 0.00239724 prot_P56790 [chloroplast] + 0.00163125 prot_P60129 [chloroplast] + 0.00139477 prot_P61839 [chloroplast] + 0.00161446 prot_P62095 [chloroplast] + 0.00152104 prot_P62100 [chloroplast] + 0.00138054 prot_P62109 [chloroplast] + 0.00172321 prot_P62113 [chloroplast] -> O2, oxygen [chloroplast] + 4 H+, proton [thylakoidLumen] + 2 Plastoquinol-9 [chloroplast]
   Genes: ATIshikawa_CG10200 and ATIshikawa_CG10250 and ATIshikawa_CG10440 and ATIshikawa_CG11170 and ATIshikawa_CG11340 and ATIshikawa_CG11350 and ATIshikawa_1G15610 and ATIshikawa_1G42930 and ATIshikawa_1G60460 and ATIshikawa_1G71010 and ATIshikawa_2G14360 and ATIshikawa_2G29790 and ATIshikawa_3G30240 and ATIshikawa_4G28850 and ATIshikawa_5G64990 and AtCg00070 and AtCg00080 and AtCg00220 and AtCg00300 and AtCg00550 and AtCg00560 and AtCg00570 and AtCg00690 and AtCg00700

1197. photosystem II (PSII_h_EXP_580), EC 1.10.3.9
   2 H2O, water [chloroplast] + 4 H+, proton [chloroplast] + 4 Photon [chloroplast] + 2 Plastoquinone-9 [chloroplast] + 0.00586738 prot_G00210 [chloroplast] + 0.00847227 prot_G00221 [chloroplast] + 0.0043989 prot_G00256 [chloroplast] + 0.00851752 prot_G00338 [chloroplast] + 0.00354605 prot_G00504 [chloroplast] + 0.00411388 prot_G00621 [chloroplast] + 0.00334461 prot_G00713 [chloroplast] + 0.0106049 prot_G00799 [chloroplast] + 0.00747528 prot_G01071 [chloroplast] + 0.0118793 prot_G01573 [chloroplast] + 0.00330264 prot_G01630 [chloroplast] + 0.0254391 prot_G01638 [chloroplast] + 0.0112498 prot_G01666 [chloroplast] + 0.0170967 prot_G01700 [chloroplast] + 0.0033811 prot_G01706 [chloroplast] + 0.00150243 prot_P56781 [chloroplast] + 0.0025454 prot_P56782 [chloroplast] + 0.00239724 prot_P56790 [chloroplast] + 0.00163125 prot_P60129 [chloroplast] + 0.00139477 prot_P61839 [chloroplast] + 0.00161446 prot_P62095 [chloroplast] + 0.00152104 prot_P62100 [chloroplast] + 0.00138054 prot_P62109 [chloroplast] + 0.00172321 prot_P62113 [chloroplast] -> O2, oxygen [chloroplast] + 4 H+, proton [thylakoidLumen] + 2 Plastoquinol-9 [chloroplast]
   Genes: ATIshikawa_CG10200 and ATIshikawa_CG10250 and ATIshikawa_CG10440 and ATIshikawa_CG11170 and ATIshikawa_CG11180 and ATIshikawa_CG11350 and ATIshikawa_1G15610 and ATIshikawa_1G42930 and ATIshikawa_1G60460 and ATIshikawa_1G71010 and ATIshikawa_2G14360 and ATIshikawa_2G29790 and ATIshikawa_3G30240 and ATIshikawa_3G46160 and ATIshikawa_4G14180 and AtCg00070 and AtCg00080 and AtCg00220 and AtCg00300 and AtCg00550 and AtCg00560 and AtCg00570 and AtCg00690 and AtCg00700

1198. photosystem II (PSII_h_EXP_581), EC 1.10.3.9
   2 H2O, water [chloroplast] + 4 H+, proton [chloroplast] + 4 Photon [chloroplast] + 2 Plastoquinone-9 [chloroplast] + 0.00586738 prot_G00210 [chloroplast] + 0.00847227 prot_G00221 [chloroplast] + 0.0043989 prot_G00256 [chloroplast] + 0.00851752 prot_G00338 [chloroplast] + 0.00354605 prot_G00504 [chloroplast] + 0.00411388 prot_G00621 [chloroplast] + 0.00334461 prot_G00713 [chloroplast] + 0.0106049 prot_G00799 [chloroplast] + 0.00747528 prot_G01071 [chloroplast] + 0.0118793 prot_G01577 [chloroplast] + 0.00330264 prot_G01630 [chloroplast] + 0.0170967 prot_G01661 [chloroplast] + 0.0112498 prot_G01666 [chloroplast] + 0.0033811 prot_G01706 [chloroplast] + 0.0254697 prot_G01707 [chloroplast] + 0.00150243 prot_P56781 [chloroplast] + 0.0025454 prot_P56782 [chloroplast] + 0.00239724 prot_P56790 [chloroplast] + 0.00163125 prot_P60129 [chloroplast] + 0.00139477 prot_P61839 [chloroplast] + 0.00161446 prot_P62095 [chloroplast] + 0.00152104 prot_P62100 [chloroplast] + 0.00138054 prot_P62109 [chloroplast] + 0.00172321 prot_P62113 [chloroplast] -> O2, oxygen [chloroplast] + 4 H+, proton [thylakoidLumen] + 2 Plastoquinol-9 [chloroplast]
   Genes: ATIshikawa_CG10010 and ATIshikawa_CG10200 and ATIshikawa_CG10510 and ATIshikawa_CG11170 and ATIshikawa_CG11340 and ATIshikawa_CG11350 and ATIshikawa_1G15610 and ATIshikawa_1G42930 and ATIshikawa_1G60460 and ATIshikawa_1G71010 and ATIshikawa_2G14360 and ATIshikawa_2G29790 and ATIshikawa_3G30240 and ATIshikawa_3G46160 and ATIshikawa_4G14180 and AtCg00070 and AtCg00080 and AtCg00220 and AtCg00300 and AtCg00550 and AtCg00560 and AtCg00570 and AtCg00690 and AtCg00700

1199. photosystem II (PSII_h_EXP_582), EC 1.10.3.9
   2 H2O, water [chloroplast] + 4 H+, proton [chloroplast] + 4 Photon [chloroplast] + 2 Plastoquinone-9 [chloroplast] + 0.00586738 prot_G00210 [chloroplast] + 0.00847227 prot_G00221 [chloroplast] + 0.0043989 prot_G00256 [chloroplast] + 0.00851752 prot_G00338 [chloroplast] + 0.00354605 prot_G00504 [chloroplast] + 0.00411388 prot_G00621 [chloroplast] + 0.00334461 prot_G00713 [chloroplast] + 0.0106049 prot_G00799 [chloroplast] + 0.00747528 prot_G01071 [chloroplast] + 0.0170967 prot_G01548 [chloroplast] + 0.0118793 prot_G01573 [chloroplast] + 0.0254697 prot_G01602 [chloroplast] + 0.0033811 prot_G01624 [chloroplast] + 0.00330264 prot_G01630 [chloroplast] + 0.0112498 prot_G01666 [chloroplast] + 0.00150243 prot_P56781 [chloroplast] + 0.0025454 prot_P56782 [chloroplast] + 0.00239724 prot_P56790 [chloroplast] + 0.00163125 prot_P60129 [chloroplast] + 0.00139477 prot_P61839 [chloroplast] + 0.00161446 prot_P62095 [chloroplast] + 0.00152104 prot_P62100 [chloroplast] + 0.00138054 prot_P62109 [chloroplast] + 0.00172321 prot_P62113 [chloroplast] -> O2, oxygen [chloroplast] + 4 H+, proton [thylakoidLumen] + 2 Plastoquinol-9 [chloroplast]
   Genes: ATIshikawa_CG10200 and ATIshikawa_CG10250 and ATIshikawa_CG10300 and ATIshikawa_CG11170 and ATIshikawa_CG11190 and ATIshikawa_CG11460 and ATIshikawa_1G15610 and ATIshikawa_1G42930 and ATIshikawa_1G60460 and ATIshikawa_1G71010 and ATIshikawa_2G14360 and ATIshikawa_2G29790 and ATIshikawa_3G30240 and ATIshikawa_3G46160 and ATIshikawa_4G14180 and AtCg00070 and AtCg00080 and AtCg00220 and AtCg00300 and AtCg00550 and AtCg00560 and AtCg00570 and AtCg00690 and AtCg00700

1200. photosystem II (PSII_h_EXP_583), EC 1.10.3.9
   2 H2O, water [chloroplast] + 4 H+, proton [chloroplast] + 4 Photon [chloroplast] + 2 Plastoquinone-9 [chloroplast] + 0.00586738 prot_G00210 [chloroplast] + 0.00847227 prot_G00221 [chloroplast] + 0.0043989 prot_G00256 [chloroplast] + 0.00851752 prot_G00338 [chloroplast] + 0.00354605 prot_G00504 [chloroplast] + 0.00411388 prot_G00621 [chloroplast] + 0.00334461 prot_G00713 [chloroplast] + 0.0106049 prot_G00799 [chloroplast] + 0.00747528 prot_G01071 [chloroplast] + 0.0033811 prot_G01571 [chloroplast] + 0.0118793 prot_G01573 [chloroplast] + 0.0254697 prot_G01602 [chloroplast] + 0.00330264 prot_G01630 [chloroplast] + 0.0112498 prot_G01666 [chloroplast] + 0.0170967 prot_G01700 [chloroplast] + 0.00150243 prot_P56781 [chloroplast] + 0.0025454 prot_P56782 [chloroplast] + 0.00239724 prot_P56790 [chloroplast] + 0.00163125 prot_P60129 [chloroplast] + 0.00139477 prot_P61839 [chloroplast] + 0.00161446 prot_P62095 [chloroplast] + 0.00152104 prot_P62100 [chloroplast] + 0.00138054 prot_P62109 [chloroplast] + 0.00172321 prot_P62113 [chloroplast] -> O2, oxygen [chloroplast] + 4 H+, proton [thylakoidLumen] + 2 Plastoquinol-9 [chloroplast]
   Genes: ATIshikawa_CG10200 and ATIshikawa_CG10250 and ATIshikawa_CG10300 and ATIshikawa_CG11170 and ATIshikawa_CG11180 and ATIshikawa_CG11470 and ATIshikawa_1G15610 and ATIshikawa_1G42930 and ATIshikawa_1G60460 and ATIshikawa_1G71010 and ATIshikawa_2G14360 and ATIshikawa_2G29790 and ATIshikawa_3G30240 and ATIshikawa_3G46160 and ATIshikawa_4G14180 and AtCg00070 and AtCg00080 and AtCg00220 and AtCg00300 and AtCg00550 and AtCg00560 and AtCg00570 and AtCg00690 and AtCg00700

1201. photosystem II (PSII_h_EXP_584), EC 1.10.3.9
   2 H2O, water [chloroplast] + 4 H+, proton [chloroplast] + 4 Photon [chloroplast] + 2 Plastoquinone-9 [chloroplast] + 0.00586738 prot_G00210 [chloroplast] + 0.00847227 prot_G00221 [chloroplast] + 0.0043989 prot_G00256 [chloroplast] + 0.00851752 prot_G00338 [chloroplast] + 0.00354605 prot_G00504 [chloroplast] + 0.00411388 prot_G00621 [chloroplast] + 0.00334461 prot_G00713 [chloroplast] + 0.0106049 prot_G00799 [chloroplast] + 0.00747528 prot_G01071 [chloroplast] + 0.0033811 prot_G01624 [chloroplast] + 0.00330264 prot_G01630 [chloroplast] + 0.0170967 prot_G01661 [chloroplast] + 0.0112498 prot_G01666 [chloroplast] + 0.0118793 prot_G01703 [chloroplast] + 0.0254697 prot_G01707 [chloroplast] + 0.00150243 prot_P56781 [chloroplast] + 0.0025454 prot_P56782 [chloroplast] + 0.00239724 prot_P56790 [chloroplast] + 0.00163125 prot_P60129 [chloroplast] + 0.00139477 prot_P61839 [chloroplast] + 0.00161446 prot_P62095 [chloroplast] + 0.00152104 prot_P62100 [chloroplast] + 0.00138054 prot_P62109 [chloroplast] + 0.00172321 prot_P62113 [chloroplast] -> O2, oxygen [chloroplast] + 4 H+, proton [thylakoidLumen] + 2 Plastoquinol-9 [chloroplast]
   Genes: ATIshikawa_CG10140 and ATIshikawa_CG10200 and ATIshikawa_CG10510 and ATIshikawa_CG11170 and ATIshikawa_CG11190 and ATIshikawa_CG11340 and ATIshikawa_1G15610 and ATIshikawa_1G42930 and ATIshikawa_1G60460 and ATIshikawa_1G71010 and ATIshikawa_2G14360 and ATIshikawa_2G29790 and ATIshikawa_3G30240 and ATIshikawa_3G46160 and ATIshikawa_4G14180 and AtCg00070 and AtCg00080 and AtCg00220 and AtCg00300 and AtCg00550 and AtCg00560 and AtCg00570 and AtCg00690 and AtCg00700

1202. photosystem II (PSII_h_EXP_585), EC 1.10.3.9
   2 H2O, water [chloroplast] + 4 H+, proton [chloroplast] + 4 Photon [chloroplast] + 2 Plastoquinone-9 [chloroplast] + 0.00586738 prot_G00210 [chloroplast] + 0.00847227 prot_G00221 [chloroplast] + 0.0043989 prot_G00256 [chloroplast] + 0.00851752 prot_G00338 [chloroplast] + 0.00354605 prot_G00504 [chloroplast] + 0.00411388 prot_G00621 [chloroplast] + 0.00334461 prot_G00713 [chloroplast] + 0.0106049 prot_G00799 [chloroplast] + 0.00747528 prot_G01071 [chloroplast] + 0.00330264 prot_G01630 [chloroplast] + 0.0112498 prot_G01666 [chloroplast] + 0.0170967 prot_G01700 [chloroplast] + 0.0118793 prot_G01703 [chloroplast] + 0.0033811 prot_G01706 [chloroplast] + 0.0254697 prot_G01707 [chloroplast] + 0.00150243 prot_P56781 [chloroplast] + 0.0025454 prot_P56782 [chloroplast] + 0.00239724 prot_P56790 [chloroplast] + 0.00163125 prot_P60129 [chloroplast] + 0.00139477 prot_P61839 [chloroplast] + 0.00161446 prot_P62095 [chloroplast] + 0.00152104 prot_P62100 [chloroplast] + 0.00138054 prot_P62109 [chloroplast] + 0.00172321 prot_P62113 [chloroplast] -> O2, oxygen [chloroplast] + 4 H+, proton [thylakoidLumen] + 2 Plastoquinol-9 [chloroplast]
   Genes: ATIshikawa_CG10140 and ATIshikawa_CG10200 and ATIshikawa_CG10510 and ATIshikawa_CG11170 and ATIshikawa_CG11180 and ATIshikawa_CG11350 and ATIshikawa_1G15610 and ATIshikawa_1G42930 and ATIshikawa_1G60460 and ATIshikawa_1G71010 and ATIshikawa_2G14360 and ATIshikawa_2G29790 and ATIshikawa_3G30240 and ATIshikawa_3G46160 and ATIshikawa_4G14180 and AtCg00070 and AtCg00080 and AtCg00220 and AtCg00300 and AtCg00550 and AtCg00560 and AtCg00570 and AtCg00690 and AtCg00700

1203. photosystem II (PSII_h_EXP_586), EC 1.10.3.9
   2 H2O, water [chloroplast] + 4 H+, proton [chloroplast] + 4 Photon [chloroplast] + 2 Plastoquinone-9 [chloroplast] + 0.00586738 prot_G00210 [chloroplast] + 0.00847227 prot_G00221 [chloroplast] + 0.0043989 prot_G00256 [chloroplast] + 0.00851752 prot_G00338 [chloroplast] + 0.00354605 prot_G00504 [chloroplast] + 0.00411388 prot_G00621 [chloroplast] + 0.00334461 prot_G00713 [chloroplast] + 0.0106049 prot_G00799 [chloroplast] + 0.00747528 prot_G01071 [chloroplast] + 0.0118793 prot_G01577 [chloroplast] + 0.0033811 prot_G01624 [chloroplast] + 0.00330264 prot_G01630 [chloroplast] + 0.0254697 prot_G01643 [chloroplast] + 0.0170967 prot_G01661 [chloroplast] + 0.0112498 prot_G01666 [chloroplast] + 0.00150243 prot_P56781 [chloroplast] + 0.0025454 prot_P56782 [chloroplast] + 0.00239724 prot_P56790 [chloroplast] + 0.00163125 prot_P60129 [chloroplast] + 0.00139477 prot_P61839 [chloroplast] + 0.00161446 prot_P62095 [chloroplast] + 0.00152104 prot_P62100 [chloroplast] + 0.00138054 prot_P62109 [chloroplast] + 0.00172321 prot_P62113 [chloroplast] -> O2, oxygen [chloroplast] + 4 H+, proton [thylakoidLumen] + 2 Plastoquinol-9 [chloroplast]
   Genes: ATIshikawa_CG10010 and ATIshikawa_CG10200 and ATIshikawa_CG10640 and ATIshikawa_CG11170 and ATIshikawa_CG11190 and ATIshikawa_CG11340 and ATIshikawa_1G15610 and ATIshikawa_1G42930 and ATIshikawa_1G60460 and ATIshikawa_1G71010 and ATIshikawa_2G14360 and ATIshikawa_2G29790 and ATIshikawa_3G30240 and ATIshikawa_3G46160 and ATIshikawa_4G14180 and AtCg00070 and AtCg00080 and AtCg00220 and AtCg00300 and AtCg00550 and AtCg00560 and AtCg00570 and AtCg00690 and AtCg00700

1204. photosystem II (PSII_h_EXP_587), EC 1.10.3.9
   2 H2O, water [chloroplast] + 4 H+, proton [chloroplast] + 4 Photon [chloroplast] + 2 Plastoquinone-9 [chloroplast] + 0.00586738 prot_G00210 [chloroplast] + 0.00847227 prot_G00221 [chloroplast] + 0.0043989 prot_G00256 [chloroplast] + 0.00851752 prot_G00338 [chloroplast] + 0.00354605 prot_G00504 [chloroplast] + 0.00411388 prot_G00621 [chloroplast] + 0.00334461 prot_G00713 [chloroplast] + 0.0106049 prot_G00799 [chloroplast] + 0.00747528 prot_G01071 [chloroplast] + 0.0118793 prot_G01577 [chloroplast] + 0.00330264 prot_G01630 [chloroplast] + 0.0254697 prot_G01643 [chloroplast] + 0.0112498 prot_G01666 [chloroplast] + 0.0170967 prot_G01700 [chloroplast] + 0.0033811 prot_G01706 [chloroplast] + 0.00150243 prot_P56781 [chloroplast] + 0.0025454 prot_P56782 [chloroplast] + 0.00239724 prot_P56790 [chloroplast] + 0.00163125 prot_P60129 [chloroplast] + 0.00139477 prot_P61839 [chloroplast] + 0.00161446 prot_P62095 [chloroplast] + 0.00152104 prot_P62100 [chloroplast] + 0.00138054 prot_P62109 [chloroplast] + 0.00172321 prot_P62113 [chloroplast] -> O2, oxygen [chloroplast] + 4 H+, proton [thylakoidLumen] + 2 Plastoquinol-9 [chloroplast]
   Genes: ATIshikawa_CG10010 and ATIshikawa_CG10200 and ATIshikawa_CG10640 and ATIshikawa_CG11170 and ATIshikawa_CG11180 and ATIshikawa_CG11350 and ATIshikawa_1G15610 and ATIshikawa_1G42930 and ATIshikawa_1G60460 and ATIshikawa_1G71010 and ATIshikawa_2G14360 and ATIshikawa_2G29790 and ATIshikawa_3G30240 and ATIshikawa_3G46160 and ATIshikawa_4G14180 and AtCg00070 and AtCg00080 and AtCg00220 and AtCg00300 and AtCg00550 and AtCg00560 and AtCg00570 and AtCg00690 and AtCg00700

1205. photosystem II (PSII_h_EXP_588), EC 1.10.3.9
   2 H2O, water [chloroplast] + 4 H+, proton [chloroplast] + 4 Photon [chloroplast] + 2 Plastoquinone-9 [chloroplast] + 0.00586738 prot_G00210 [chloroplast] + 0.00847227 prot_G00221 [chloroplast] + 0.0043989 prot_G00256 [chloroplast] + 0.00851752 prot_G00338 [chloroplast] + 0.00354605 prot_G00504 [chloroplast] + 0.00411388 prot_G00621 [chloroplast] + 0.00334461 prot_G00713 [chloroplast] + 0.0106049 prot_G00799 [chloroplast] + 0.00747528 prot_G01071 [chloroplast] + 0.0263364 prot_G01553 [chloroplast] + 0.0118793 prot_G01577 [chloroplast] + 0.0033811 prot_G01624 [chloroplast] + 0.00330264 prot_G01630 [chloroplast] + 0.0112498 prot_G01666 [chloroplast] + 0.0170967 prot_G01700 [chloroplast] + 0.00150243 prot_P56781 [chloroplast] + 0.0025454 prot_P56782 [chloroplast] + 0.00239724 prot_P56790 [chloroplast] + 0.00163125 prot_P60129 [chloroplast] + 0.00139477 prot_P61839 [chloroplast] + 0.00161446 prot_P62095 [chloroplast] + 0.00152104 prot_P62100 [chloroplast] + 0.00138054 prot_P62109 [chloroplast] + 0.00172321 prot_P62113 [chloroplast] -> O2, oxygen [chloroplast] + 4 H+, proton [thylakoidLumen] + 2 Plastoquinol-9 [chloroplast]
   Genes: ATIshikawa_CG10010 and ATIshikawa_CG10200 and ATIshikawa_CG10790 and ATIshikawa_CG11170 and ATIshikawa_CG11180 and ATIshikawa_CG11190 and ATIshikawa_1G15610 and ATIshikawa_1G42930 and ATIshikawa_1G60460 and ATIshikawa_1G71010 and ATIshikawa_2G14360 and ATIshikawa_2G29790 and ATIshikawa_3G30240 and ATIshikawa_3G46160 and ATIshikawa_4G14180 and AtCg00070 and AtCg00080 and AtCg00220 and AtCg00300 and AtCg00550 and AtCg00560 and AtCg00570 and AtCg00690 and AtCg00700

1206. photosystem II (PSII_h_EXP_589), EC 1.10.3.9
   2 H2O, water [chloroplast] + 4 H+, proton [chloroplast] + 4 Photon [chloroplast] + 2 Plastoquinone-9 [chloroplast] + 0.00586738 prot_G00210 [chloroplast] + 0.00847227 prot_G00221 [chloroplast] + 0.0043989 prot_G00256 [chloroplast] + 0.00851752 prot_G00338 [chloroplast] + 0.00354605 prot_G00504 [chloroplast] + 0.00411388 prot_G00621 [chloroplast] + 0.00334461 prot_G00713 [chloroplast] + 0.0106049 prot_G00799 [chloroplast] + 0.00747528 prot_G01071 [chloroplast] + 0.0170967 prot_G01548 [chloroplast] + 0.0118793 prot_G01577 [chloroplast] + 0.0033811 prot_G01624 [chloroplast] + 0.00330264 prot_G01630 [chloroplast] + 0.0112498 prot_G01666 [chloroplast] + 0.0254697 prot_G01707 [chloroplast] + 0.00150243 prot_P56781 [chloroplast] + 0.0025454 prot_P56782 [chloroplast] + 0.00239724 prot_P56790 [chloroplast] + 0.00163125 prot_P60129 [chloroplast] + 0.00139477 prot_P61839 [chloroplast] + 0.00161446 prot_P62095 [chloroplast] + 0.00152104 prot_P62100 [chloroplast] + 0.00138054 prot_P62109 [chloroplast] + 0.00172321 prot_P62113 [chloroplast] -> O2, oxygen [chloroplast] + 4 H+, proton [thylakoidLumen] + 2 Plastoquinol-9 [chloroplast]
   Genes: ATIshikawa_CG10010 and ATIshikawa_CG10200 and ATIshikawa_CG10510 and ATIshikawa_CG11170 and ATIshikawa_CG11190 and ATIshikawa_CG11460 and ATIshikawa_1G15610 and ATIshikawa_1G42930 and ATIshikawa_1G60460 and ATIshikawa_1G71010 and ATIshikawa_2G14360 and ATIshikawa_2G29790 and ATIshikawa_3G30240 and ATIshikawa_3G46160 and ATIshikawa_4G14180 and AtCg00070 and AtCg00080 and AtCg00220 and AtCg00300 and AtCg00550 and AtCg00560 and AtCg00570 and AtCg00690 and AtCg00700

1207. photosystem II (PSII_h_EXP_59), EC 1.10.3.9
   2 H2O, water [chloroplast] + 4 H+, proton [chloroplast] + 4 Photon [chloroplast] + 2 Plastoquinone-9 [chloroplast] + 0.00586738 prot_G00210 [chloroplast] + 0.00847227 prot_G00221 [chloroplast] + 0.0043989 prot_G00256 [chloroplast] + 0.00851752 prot_G00338 [chloroplast] + 0.00354605 prot_G00504 [chloroplast] + 0.00411388 prot_G00621 [chloroplast] + 0.00334461 prot_G00713 [chloroplast] + 0.00721216 prot_G01132 [chloroplast] + 0.0106338 prot_G01526 [chloroplast] + 0.0170967 prot_G01548 [chloroplast] + 0.0033811 prot_G01571 [chloroplast] + 0.0118793 prot_G01577 [chloroplast] + 0.00330264 prot_G01630 [chloroplast] + 0.0254391 prot_G01638 [chloroplast] + 0.0112498 prot_G01666 [chloroplast] + 0.00150243 prot_P56781 [chloroplast] + 0.0025454 prot_P56782 [chloroplast] + 0.00239724 prot_P56790 [chloroplast] + 0.00163125 prot_P60129 [chloroplast] + 0.00139477 prot_P61839 [chloroplast] + 0.00161446 prot_P62095 [chloroplast] + 0.00152104 prot_P62100 [chloroplast] + 0.00138054 prot_P62109 [chloroplast] + 0.00172321 prot_P62113 [chloroplast] -> O2, oxygen [chloroplast] + 4 H+, proton [thylakoidLumen] + 2 Plastoquinol-9 [chloroplast]
   Genes: ATIshikawa_CG10010 and ATIshikawa_CG10200 and ATIshikawa_CG10440 and ATIshikawa_CG11170 and ATIshikawa_CG11460 and ATIshikawa_CG11470 and ATIshikawa_1G15610 and ATIshikawa_1G42930 and ATIshikawa_1G60460 and ATIshikawa_1G71010 and ATIshikawa_2G14360 and ATIshikawa_2G29790 and ATIshikawa_3G30240 and ATIshikawa_4G28850 and ATIshikawa_5G64990 and AtCg00070 and AtCg00080 and AtCg00220 and AtCg00300 and AtCg00550 and AtCg00560 and AtCg00570 and AtCg00690 and AtCg00700

1208. photosystem II (PSII_h_EXP_590), EC 1.10.3.9
   2 H2O, water [chloroplast] + 4 H+, proton [chloroplast] + 4 Photon [chloroplast] + 2 Plastoquinone-9 [chloroplast] + 0.00586738 prot_G00210 [chloroplast] + 0.00847227 prot_G00221 [chloroplast] + 0.0043989 prot_G00256 [chloroplast] + 0.00851752 prot_G00338 [chloroplast] + 0.00354605 prot_G00504 [chloroplast] + 0.00411388 prot_G00621 [chloroplast] + 0.00334461 prot_G00713 [chloroplast] + 0.0106049 prot_G00799 [chloroplast] + 0.00747528 prot_G01071 [chloroplast] + 0.0033811 prot_G01571 [chloroplast] + 0.0118793 prot_G01577 [chloroplast] + 0.00330264 prot_G01630 [chloroplast] + 0.0112498 prot_G01666 [chloroplast] + 0.0170967 prot_G01700 [chloroplast] + 0.0254697 prot_G01707 [chloroplast] + 0.00150243 prot_P56781 [chloroplast] + 0.0025454 prot_P56782 [chloroplast] + 0.00239724 prot_P56790 [chloroplast] + 0.00163125 prot_P60129 [chloroplast] + 0.00139477 prot_P61839 [chloroplast] + 0.00161446 prot_P62095 [chloroplast] + 0.00152104 prot_P62100 [chloroplast] + 0.00138054 prot_P62109 [chloroplast] + 0.00172321 prot_P62113 [chloroplast] -> O2, oxygen [chloroplast] + 4 H+, proton [thylakoidLumen] + 2 Plastoquinol-9 [chloroplast]
   Genes: ATIshikawa_CG10010 and ATIshikawa_CG10200 and ATIshikawa_CG10510 and ATIshikawa_CG11170 and ATIshikawa_CG11180 and ATIshikawa_CG11470 and ATIshikawa_1G15610 and ATIshikawa_1G42930 and ATIshikawa_1G60460 and ATIshikawa_1G71010 and ATIshikawa_2G14360 and ATIshikawa_2G29790 and ATIshikawa_3G30240 and ATIshikawa_3G46160 and ATIshikawa_4G14180 and AtCg00070 and AtCg00080 and AtCg00220 and AtCg00300 and AtCg00550 and AtCg00560 and AtCg00570 and AtCg00690 and AtCg00700

1209. photosystem II (PSII_h_EXP_591), EC 1.10.3.9
   2 H2O, water [chloroplast] + 4 H+, proton [chloroplast] + 4 Photon [chloroplast] + 2 Plastoquinone-9 [chloroplast] + 0.00586738 prot_G00210 [chloroplast] + 0.00847227 prot_G00221 [chloroplast] + 0.0043989 prot_G00256 [chloroplast] + 0.00851752 prot_G00338 [chloroplast] + 0.00354605 prot_G00504 [chloroplast] + 0.00411388 prot_G00621 [chloroplast] + 0.00334461 prot_G00713 [chloroplast] + 0.0106049 prot_G00799 [chloroplast] + 0.00747528 prot_G01071 [chloroplast] + 0.0170967 prot_G01548 [chloroplast] + 0.0109669 prot_G01615 [chloroplast] + 0.00330264 prot_G01630 [chloroplast] + 0.0112498 prot_G01666 [chloroplast] + 0.0118793 prot_G01703 [chloroplast] + 0.0033811 prot_G01706 [chloroplast] + 0.00150243 prot_P56781 [chloroplast] + 0.0025454 prot_P56782 [chloroplast] + 0.00239724 prot_P56790 [chloroplast] + 0.00163125 prot_P60129 [chloroplast] + 0.00139477 prot_P61839 [chloroplast] + 0.00161446 prot_P62095 [chloroplast] + 0.00152104 prot_P62100 [chloroplast] + 0.00138054 prot_P62109 [chloroplast] + 0.00172321 prot_P62113 [chloroplast] -> O2, oxygen [chloroplast] + 4 H+, proton [thylakoidLumen] + 2 Plastoquinol-9 [chloroplast]
   Genes: ATIshikawa_CG10140 and ATIshikawa_CG10200 and ATIshikawa_CG10210 and ATIshikawa_CG11170 and ATIshikawa_CG11350 and ATIshikawa_CG11460 and ATIshikawa_1G15610 and ATIshikawa_1G42930 and ATIshikawa_1G60460 and ATIshikawa_1G71010 and ATIshikawa_2G14360 and ATIshikawa_2G29790 and ATIshikawa_3G30240 and ATIshikawa_3G46160 and ATIshikawa_4G14180 and AtCg00070 and AtCg00080 and AtCg00220 and AtCg00300 and AtCg00550 and AtCg00560 and AtCg00570 and AtCg00690 and AtCg00700

1210. photosystem II (PSII_h_EXP_592), EC 1.10.3.9
   2 H2O, water [chloroplast] + 4 H+, proton [chloroplast] + 4 Photon [chloroplast] + 2 Plastoquinone-9 [chloroplast] + 0.00586738 prot_G00210 [chloroplast] + 0.00847227 prot_G00221 [chloroplast] + 0.0043989 prot_G00256 [chloroplast] + 0.00851752 prot_G00338 [chloroplast] + 0.00354605 prot_G00504 [chloroplast] + 0.00411388 prot_G00621 [chloroplast] + 0.00334461 prot_G00713 [chloroplast] + 0.0106049 prot_G00799 [chloroplast] + 0.00747528 prot_G01071 [chloroplast] + 0.0033811 prot_G01571 [chloroplast] + 0.0109669 prot_G01615 [chloroplast] + 0.00330264 prot_G01630 [chloroplast] + 0.0170967 prot_G01661 [chloroplast] + 0.0112498 prot_G01666 [chloroplast] + 0.0118793 prot_G01703 [chloroplast] + 0.00150243 prot_P56781 [chloroplast] + 0.0025454 prot_P56782 [chloroplast] + 0.00239724 prot_P56790 [chloroplast] + 0.00163125 prot_P60129 [chloroplast] + 0.00139477 prot_P61839 [chloroplast] + 0.00161446 prot_P62095 [chloroplast] + 0.00152104 prot_P62100 [chloroplast] + 0.00138054 prot_P62109 [chloroplast] + 0.00172321 prot_P62113 [chloroplast] -> O2, oxygen [chloroplast] + 4 H+, proton [thylakoidLumen] + 2 Plastoquinol-9 [chloroplast]
   Genes: ATIshikawa_CG10140 and ATIshikawa_CG10200 and ATIshikawa_CG10210 and ATIshikawa_CG11170 and ATIshikawa_CG11340 and ATIshikawa_CG11470 and ATIshikawa_1G15610 and ATIshikawa_1G42930 and ATIshikawa_1G60460 and ATIshikawa_1G71010 and ATIshikawa_2G14360 and ATIshikawa_2G29790 and ATIshikawa_3G30240 and ATIshikawa_3G46160 and ATIshikawa_4G14180 and AtCg00070 and AtCg00080 and AtCg00220 and AtCg00300 and AtCg00550 and AtCg00560 and AtCg00570 and AtCg00690 and AtCg00700

1211. photosystem II (PSII_h_EXP_593), EC 1.10.3.9
   2 H2O, water [chloroplast] + 4 H+, proton [chloroplast] + 4 Photon [chloroplast] + 2 Plastoquinone-9 [chloroplast] + 0.00586738 prot_G00210 [chloroplast] + 0.00847227 prot_G00221 [chloroplast] + 0.0043989 prot_G00256 [chloroplast] + 0.00851752 prot_G00338 [chloroplast] + 0.00354605 prot_G00504 [chloroplast] + 0.00411388 prot_G00621 [chloroplast] + 0.00334461 prot_G00713 [chloroplast] + 0.0106049 prot_G00799 [chloroplast] + 0.00747528 prot_G01071 [chloroplast] + 0.0118793 prot_G01573 [chloroplast] + 0.0109669 prot_G01615 [chloroplast] + 0.00330264 prot_G01630 [chloroplast] + 0.0170967 prot_G01661 [chloroplast] + 0.0112498 prot_G01666 [chloroplast] + 0.0033811 prot_G01706 [chloroplast] + 0.00150243 prot_P56781 [chloroplast] + 0.0025454 prot_P56782 [chloroplast] + 0.00239724 prot_P56790 [chloroplast] + 0.00163125 prot_P60129 [chloroplast] + 0.00139477 prot_P61839 [chloroplast] + 0.00161446 prot_P62095 [chloroplast] + 0.00152104 prot_P62100 [chloroplast] + 0.00138054 prot_P62109 [chloroplast] + 0.00172321 prot_P62113 [chloroplast] -> O2, oxygen [chloroplast] + 4 H+, proton [thylakoidLumen] + 2 Plastoquinol-9 [chloroplast]
   Genes: ATIshikawa_CG10200 and ATIshikawa_CG10210 and ATIshikawa_CG10250 and ATIshikawa_CG11170 and ATIshikawa_CG11340 and ATIshikawa_CG11350 and ATIshikawa_1G15610 and ATIshikawa_1G42930 and ATIshikawa_1G60460 and ATIshikawa_1G71010 and ATIshikawa_2G14360 and ATIshikawa_2G29790 and ATIshikawa_3G30240 and ATIshikawa_3G46160 and ATIshikawa_4G14180 and AtCg00070 and AtCg00080 and AtCg00220 and AtCg00300 and AtCg00550 and AtCg00560 and AtCg00570 and AtCg00690 and AtCg00700